Path2Models BMID000000140655: Geraniol degradation
Organism: Synechococcus sp. (strain CC9311)
1 reaction and 1 gene.
The model assigns no subsystems; reactions are grouped by the KEGG pathway of their KEGG reaction, so a group may be only a fragment of its pathway. Arrows are two-way because the pipeline did not curate directions.

- FADH2 + (2E)-5-methylhexa-2,4-dienoyl-CoA ⇌ 5-methylhex-4-enoyl-CoA + FAD in the intracellular. R08092 (EC 1.3.99.-), encoded by sync_2405. KEGG R08092.